# Valine, leucine and isoleucine degradation - Sphingomonas sp. So64.6b
KEGG pathway spso00280
Organism: Sphingomonas sp. So64.6b (Prokaryotes > Bacteria > Alphaproteobacteria > Sphingomonas)
Genes are placed on KEGG's reference pathway by orthology. The organism may not use every step.
Only part of this genome's gene assignments is listed here.
Class: Metabolism > Amino acid metabolism

Reactions
- Enzyme N6-(dihydrolipoyl)lysine => Enzyme N6-(lipoyl)lysine. Enzyme N6-(dihydrolipoyl)lysine + NAD+ <=> Enzyme N6-(lipoyl)lysine + NADH + H+ (R07618, EC 1.8.1.4). Catalysed by dihydrolipoyl dehydrogenase: lpdA (G4G27_02660), lpdA (G4G27_10610).
- (R)-Methylmalonyl-CoA <=> Succinyl-CoA (R00833, EC 5.4.99.2). Catalysed by methylmalonyl-CoA mutase: scpA (G4G27_01135).
- 2-Methylacetoacetyl-CoA => Propanoyl-CoA + Acetyl-CoA. Propanoyl-CoA + Acetyl-CoA <=> CoA + 2-Methylacetoacetyl-CoA (R00927, EC 2.3.1.16). Catalysed by acetyl-CoA acyltransferase: G4G27_04545.
- Acetyl-CoA <=> Acetoacetyl-CoA. 2 Acetyl-CoA <=> CoA + Acetoacetyl-CoA (R00238, EC 2.3.1.16). Catalysed by acetyl-CoA acyltransferase: G4G27_04545.
